One subsystem of AGORA2 Helicobacter pylori Hp P 3, a genome-scale metabolic model of Helicobacter pylori Hp P 3, version 2.01: 10 reactions and 12 genes.
Reactions are grouped by the subsystem they have in other AGORA2 strains.

1. 5-Hydroxyisourate amidohydrolase
   5-Hydroxyisourate + H2O ⇌ 5-Hydroxy-2-oxo-4-ureido-2,5-dihydro-1H-imidazole-5-carboxylate + H+  (cytoplasm)
   Genes: WP_000406711.1 or AYS23_RS01765 or AYS23_RS03650 or WP_000924886.1

2. Purine nucleoside:orthophosphate ribosyltransferase
   Nebularine + phosphate ⇌ Purine + alpha-D-Ribose 1-phosphate  (cytoplasm)
   Genes: WP_000922979.1 or WP_000187735.1 or WP_000725472.1

3. Purine-Nucleoside Phosphorylase (Guanosine), EC 2.4.2.1, 2.4.2.15
   Guanosine + phosphate ⇌ Guanine + alpha-D-Ribose 1-phosphate  (cytoplasm)
   Genes: AYS23_RS06210 or WP_000725472.1 or WP_000187735.1 or WP_000922979.1 or WP_000405957.1
   Rhea 13236; KEGG R02147; MetaNetX MNXR103345

4. Purine-Nucleoside Phosphorylase (Deoxyguanosine), EC 2.4.2.1, 2.4.2.4
   Deoxyguanosine + phosphate ⇌ 2-Deoxy-D-ribose 1-phosphate + Guanine  (cytoplasm)
   Genes: AYS23_RS06210 or WP_000922979.1 or WP_000187735.1 or WP_000725472.1
   Rhea 27741; KEGG R01969; MetaNetX MNXR103346

5. Purine-Nucleoside Phosphorylase (Deoxyadenosine), EC 2.4.2.1
   2-deoxyadenosine + phosphate ⇌ 2-Deoxy-D-ribose 1-phosphate + Adenine  (cytoplasm)
   Genes: AYS23_RS06210 or WP_000725472.1 or WP_000187735.1 or WP_000922979.1
   Rhea 27745; KEGG R02557; MetaNetX MNXR103344

6. Purine-Nucleoside Phosphorylase (Deoxyinosine), EC 2.4.2.1, 2.4.2.4
   Deoxyinosine + phosphate ⇌ 2-Deoxy-D-ribose 1-phosphate + Hypoxanthine  (cytoplasm)
   Genes: AYS23_RS06210 or WP_000922979.1 or WP_000725472.1 or WP_000187735.1
   Rhea 27753; KEGG R02748; MetaNetX MNXR103348

7. Purine-Nucleoside Phosphorylase (Inosine), EC 2.4.2.1, 2.4.2.15
   Inosine + phosphate ⇌ Hypoxanthine + alpha-D-Ribose 1-phosphate  (cytoplasm)
   Genes: AYS23_RS06210 or WP_000187735.1 or WP_000725472.1 or WP_000922979.1 or WP_000405957.1
   Rhea 27649; KEGG R01863; MetaNetX MNXR103347

8. 5-Ureido-4-imidazole carboxylate hydrolase
   5-Ureido-4-imidazole carboxylate + H2O + 2 H+ ⇌ 4-Amino-5-imidazolecarboxylic acid + CO2 + Ammonium  (cytoplasm)
   Genes: WP_000827164.1 or AYS23_RS00640

9. Ureidoglycine aminohydrolase, EC 3.5.3.26
   H2O + Ureidoglycine ⇌ Ammonium + (-)-Ureidoglycolate  (cytoplasm)
   Genes: WP_000827164.1 or AYS23_RS00640
   MetaNetX MNXR84385

10. Xanthine phosphoribosyltransferase, reversible, EC 2.4.2.22, 2.4.2.8
   Diphosphate + Xanthosine 5-phosphate ⇌ 5-Phospho-alpha-D-ribose 1-diphosphate + Xanthine  (cytoplasm)
   Genes: AYS23_RS04405
   MetaNetX MNXR70076

Genes: WP_000406711.1, AYS23_RS01765, AYS23_RS03650, WP_000924886.1, WP_000922979.1, WP_000187735.1, WP_000725472.1, AYS23_RS06210, WP_000405957.1, WP_000827164.1, AYS23_RS00640, AYS23_RS04405

Subsystem: Purine catabolism